Lysine metabolism in an organism or community that the file does not name
Subsystem of bin_48 (hariszaf/microbetag), a genome-scale metabolic model of an organism or community that the file does not name. It holds 8 reactions and 6 genes.
The model file names no subsystems; reactions are grouped by the subsystem or pathway that their identifiers have in BiGG, VMH, KEGG or MetaCyc, so a group may be only a fragment of its pathway.

1. L-aminoadipate-semialdehyde dehydrogenase (NADH) (AASAD3), EC 1.2.1.31
   L 2 Aminoadipate 6 semialdehyde + H2O + NAD+ -> L 2 Aminoadipate + 2 H+ + NADH  (cytosol)
   Genes: bin_48_peg_455
   Rhea 12308, 12309; KEGG R03102; MetaNetX MNXR95158

2. 2 aminoadipate transaminase (AATA), EC 2.6.1.39
   2 Oxoadipate + L-Glutamate <-> L 2 Aminoadipate + 2-Oxoglutarate  (cytosol)
   Rhea 12601, 12602; KEGG R01939; MetaNetX MNXR95160

3. D Amino acid dehydrogenase (DLYSAD)
   FAD + H2O + D-Lysine -> 6-Amino-2-oxohexanoate + FADH2 + Ammonium  (cytosol)
   Genes: bin_48_peg_546

4. D Lysinepyruvate aminotransferase (DLYSPYRAT)
   D-Lysine + Pyruvate <-> 6-Amino-2-oxohexanoate + D-Alanine  (cytosol)
   MetaNetX MNXR97507

5. Glutaryl-CoA synthetase (GLCOAS), EC 6.2.1.6
   ATP + CoA + Glutarate -> ADP + Glutaryl-CoA mitochondria + Phosphate  (cytosol)
   Genes: bin_48_peg_2928
   Rhea 14169, 14170; KEGG R02402; MetaNetX MNXR100212

6. Glutaryl CoAdihydrolipoamide S succinyltransferase (GLCOASYNT), EC 2.3.1.61
   S-Glutaryldihydrolipoamide + CoA <-> Dihydrolipoamide + Glutaryl-CoA mitochondria  (cytosol)
   Genes: bin_48_peg_234 or bin_48_peg_235
   MetaNetX MNXR100213

7. Glutaryl-CoA dehydrogenase (citosol) (GLUTCOADHc), EC 1.3.8.6, 1.3.99.7
   FAD + Glutaryl-CoA mitochondria + H+ -> Crotonoyl-CoA + CO2 + FADH2  (cytosol)
   Genes: bin_48_peg_1445
   Rhea 13389, 13390; KEGG R02487; MetaNetX MNXR100293

8. 2 Oxoadipatelipoamde 2 oxidoreductase decarboxylating and acceptor succinylating (OXOADLR), EC 1.2.4.2
   2 Oxoadipate + H+ + Lipoamide -> S-Glutaryldihydrolipoamide + CO2  (cytosol)
   Genes: bin_48_peg_235
   MetaNetX MNXR102246